bin50.mdl (vicru93/Community-scale-metabolic-modelling-in-AD): Thiamine metabolism
Organism: an organism or community that the file does not name
5 reactions and 8 genes.
The model file names no subsystems; reactions are grouped by the subsystem or pathway that their identifiers have in BiGG, VMH, KEGG or MetaCyc, so a group may be only a fragment of its pathway.

- ATP + Toxopyrimidine → ADP + H+ + 4-Amino-5-phosphomethyl-2-methylpyrimidine in the cytosol. ATP:4-amino-5-hydroxymethyl-2-methylpyrimidine 5-phosphotransferase (EC 2.7.1.49), encoded by bin50.fa_assembly.RAST.CDS.1043 and bin50.fa_assembly.RAST.CDS.1043_mRNA.
- ATP + H+ + 4-Amino-5-phosphomethyl-2-methylpyrimidine → ADP + 4-Amino-2-methyl-5-diphosphomethylpyrimidine in the cytosol. ATP:4-amino-2-methyl-5-phosphomethylpyrimidine phosphotransferase (EC 2.7.4.7), encoded by bin50.fa_assembly.RAST.CDS.1043 and bin50.fa_assembly.RAST.CDS.1043_mRNA.
- ATP + Thiamin → AMP + TPP + H+ in the cytosol. ATP:thiamine diphosphotransferase (EC 2.7.6.2), encoded by bin50.fa_assembly.RAST.CDS.1521 and bin50.fa_assembly.RAST.CDS.1521_mRNA.
- Pyruvate + H+ + Glyceraldehyde3-phosphate → CO2 + 1-deoxy-D-xylulose5-phosphate in the cytosol. 1-Deoxy-D-xylulose-5-phosphate pyruvate-lyase (carboxylating) (EC 2.2.1.7), encoded by bin50.fa_assembly.RAST.CDS.61_mRNA and bin50.fa_assembly.RAST.CDS.61.
- ATP + 4-Methyl-5--2-hydroxyethyl-thiazole → ADP + H+ + 4-Methyl-5--2-phosphoethyl-thiazole in the cytosol. ATP:4-methyl-5-(2-hydroxyethyl)-thiazole 2-phosphotransferase (EC 2.7.1.50), encoded by bin50.fa_assembly.RAST.CDS.1042_mRNA and bin50.fa_assembly.RAST.CDS.1042.

Genes: bin50.fa_assembly.RAST.CDS.1043, bin50.fa_assembly.RAST.CDS.1043_mRNA, bin50.fa_assembly.RAST.CDS.1521, bin50.fa_assembly.RAST.CDS.1521_mRNA, bin50.fa_assembly.RAST.CDS.61_mRNA, bin50.fa_assembly.RAST.CDS.61, bin50.fa_assembly.RAST.CDS.1042_mRNA, bin50.fa_assembly.RAST.CDS.1042